N-glycan degradation in Escherichia coli CB7326
Subsystem of AGORA2 Escherichia coli CB7326, a genome-scale metabolic model of Escherichia coli CB7326, version 2.01. It holds 8 reactions and 9 genes.

reaction | equation | compartment | EC | gene rule | PMID
ANANBGANANT: CMP-N-acetylneuraminate:alpha-N-acetylneuraminyl-2,3-beta-D-galactoside alpha-2,8-N-acetylneuraminyltransferase | CMP-N-acetyl-beta-neuraminate(2-) + alpha-N-acetylneuraminosyl-(2->3)-beta-D-galactosyl-(1->4)-beta-D-glucosylceramide(1-) <=> CMP + GD3 + H+ | cytosol | - | WP_000347215.1 or ECCB7326_RS02410 | -
ANANGAANT: CMP-N-acetylneuraminate:alpha-N-acetylneuraminyl-2,3-beta-D-galactoside alpha-2,8-N-acetylneuraminyltransferase | alpha-N-Acetylneuraminyl-2,3-beta-D-galactosyl-R + CMP-N-acetyl-beta-neuraminate(2-) <=> alpha-N-Acetylneuraminyl-2,8-alpha-N-acetylneuraminyl-2,3-beta-D- galactosyl-R + CMP + H+ | cytosol | - | WP_000347215.1 or ECCB7326_RS02410 | -
ANH: Acylneuraminyl hydrolase | N-acetylneuraminate + GT1b <=> GQ1 + H2O | cytosol | - | WP_000871478.1 | -
ANMNLH: Acylneuraminyl hydrolase | N-acetylneuraminate + D-galactosyl-N-acylsphingosine + H+ <=> N-Acetylneuraminyl-Galactosylceramide + H2O | cytosol | - | WP_000871478.1 | -
BGALPPH: beta-L-galactose-1-phosphate phosphohydrolase | D-galactopyranose 1-phosphate + H2O <=> L-Galactose + phosphate | cytosol | - | WP_001302045.1 | -
DCLMPDOH: Dolichyl-beta-D-mannosyl-phosphate dolichylphosphohydrolase | Dolichyl phosphate D-mannose, human liver homolog + 10 H2O <=> dolichyl phosphate(2-) + 10 H+ + 10 D-Mannose | cytosol | - | WP_001302384.1 | -
GAGDGGCGH: D-Galactosyl-N-acetyl-D-galactosaminyl-(N-acetylneuraminyl)-D- galactosyl-D-glucosylceramide galactohydrolase | ganglioside GM1 + H2O <=> N-Acetyl-D-galactosaminyl-1,4-beta-N-acetylneuraminyl-2,3-alpha-D- galactosyl-1,4-beta-D-glucosylceramide + D-Galactose | cytosol | - | ECCB7326_RS01990 or WP_000177948.1 | -
GALGGT: UDP-alpha-D-galactose:D-galactosyl-(1->4)-beta-D-glucosyl-R 3-beta-galactosyltransferase | D-Galactosyl-1,4-beta-D-glucosyl-R + UDP-D-galactose(2-) <=> D-Galactosyl-1,3-beta-D-galactosyl-1,4-beta-D-glucosyl-R + H+ + UDP | cytosol | - | WP_000139661.1 or ECCB7326_RS00825 | -

Genes: WP_000347215.1, ECCB7326_RS02410, WP_000871478.1, WP_001302045.1, WP_001302384.1, ECCB7326_RS01990, WP_000177948.1, WP_000139661.1, ECCB7326_RS00825